Pyruvate metabolism in an organism or community that the file does not name
Subsystem of Sacccaromyces (27410/group-assignment-2021-Group-69420-lycopene-production-in-S.cerevisiae), a genome-scale metabolic model of an organism or community that the file does not name. It holds 5 reactions and 9 genes.
The model file names no subsystems; reactions are grouped by the subsystem or pathway that their identifiers have in BiGG, VMH, KEGG or MetaCyc, so a group may be only a fragment of its pathway.

1. Acetyl-CoA synthetase (ACS), EC 6.2.1.1
   Acetate + ATP + CoA => Acetyl-CoA + AMP + Diphosphate  (cytosol)
   Genes: NP_013254.1

2. Succinyl-CoA:acetate CoA transferase (SUCOAACTr), EC 2.8.3.18
   Acetate + Succinyl-CoA <=> Acetyl-CoA + Succinate  (cytosol)

3. Pyruvate decarboxylase (PYRDC), EC 4.1.1.1
   H+ + Pyruvate => Acetaldehyde + CO2  (cytosol)
   Genes: NP_011601.3 or NP_013145.1 or NP_013235.1

4. Alcohol dehydrogenase  reverse rxn  acetaldehyde   ethanol (ALCD2ir), EC 1.1.1.71
   Acetaldehyde + H+ + NADH => Ethanol + NAD+  (cytosol)
   Genes: NP_009703.3 or NP_011258.2 or NP_014555.1

5. Alcohol dehydrogenase (ethanol) (ALCD2x), EC 1.1.1.71
   Ethanol + NAD+ <=> Acetaldehyde + H+ + NADH  (cytosol)
   Genes: NP_009703.3 or NP_010113.1 or NP_011258.2 or NP_014032.1 or NP_014555.1